Cardiolipin Biosynthesis CL(8:0/a-17:0/20:0/25:0) (PW371711)

Organism: Homo sapiens
Category: Metabolic

Reactions among these elements:
1. Dihydroxyacetone phosphate + NADH => Glycerol 3-phosphate + NAD; enzyme: Glycerol-3-phosphate dehydrogenase [NAD(+)], cytoplasmic (GPD1)
2. Octanoyl-CoA + Glycerol 3-phosphate => Coenzyme A + LysoPA(8:0/0:0); enzyme: Glycerol-3-phosphate acyltransferase (GPAM)
3. LysoPA(8:0/0:0) + Anteisoheptadecanoyl-CoA => Coenzyme A + PA(8:0/a-17:0); enzyme: 1-Acyl-sn-glycerol-3-phosphate acyltransferase epsilon

Proteins:
Glycerol-3-phosphate dehydrogenase [NAD(+)], cytoplasmic (GPD1, P21695); 1-Acyl-sn-glycerol-3-phosphate acyltransferase epsilon (AGPAT5, Q9NUQ2); Phosphatidate cytidylyltransferase 2 (CDS2, O95674); CDP-diacylglycerol--glycerol-3-phosphate 3-phosphatidyltransferase, mitochondrial (PGS1, Q32NB8); Phosphatidylglycerophosphatase and protein-tyrosine phosphatase 1 (PTPMT1, Q8WUK0); Cardiolipin synthase (CRLS1, Q9UJA2); Glycerol-3-phosphate acyltransferase

Genes in the diagram:
GPAM

Metabolites:
Anteisoheptadecanoyl-CoA; CDP-DG(20:0/25:0); Coenzyme A; Cytidine monophosphate; Cytidine triphosphate; Dihydroxyacetone phosphate; Glycerol 3-phosphate; Hydrogen Ion; LysoPA(8:0/0:0); NAD; NADH; Octanoyl-CoA; PA(8:0/a-17:0); PG(16:0/16:0); Phosphate; Pyrophosphate; Water

Description:
Cardiolipin (CL) is an important component of the inner mitochondrial membrane where it constitutes about 20% of the total lipid composition. It is essential for the optimal function of numerous enzymes that are involved in mitochondrial energy metabolism (Wikipedia). Cardiolipin biosynthesis occurs mainly in the mitochondria, but there also exists an alternative synthesis route for CDP-diacylglycerol that takes place in the endoplasmic reticulum. This second route may supplement this pathway. All membrane-localized enzymes are coloured dark green in the image. First, dihydroxyacetone phosphate (or glycerone phosphate) from glycolysis is used by the cytosolic enzyme glycerol-3-phosphate dehydrogenase [NAD(+)] to synthesize sn-glycerol 3-phosphate. Second, the mitochondrial outer membrane enzyme glycerol-3-phosphate acyltransferase esterifies an acyl-group to the sn-1 position of sn-glycerol 3-phosphate to form 1-acyl-sn-glycerol 3-phosphate (lysophosphatidic acid or LPA). Third, the enzyme 1-acyl-sn-glycerol-3-phosphate acyltransferase converts LPA into phosphatidic acid (PA or 1,2-diacyl-sn-glycerol 3-phosphate) by esterifying an acyl-group to the sn-2 position of the glycerol backbone. PA is then transferred to the inner mitochondrial membrane to continue cardiolipin synthesis. Fourth, magnesium-dependent phosphatidate cytidylyltransferase catalyzes the conversion of PA into CDP-diacylglycerol. Fifth, CDP-diacylglycerol--glycerol-3-phosphate 3-phosphatidyltransferase synthesizes phosphatidylglycerophosphate (PGP). Sixth, phosphatidylglycerophosphatase and protein-tyrosine phosphatase dephosphorylates PGP to form phosphatidylglycerol (PG). Last, cardiolipin synthase catalyzes the synthesis of cardiolipin by transferring a phosphatidyl group from a second CDP-diacylglycerol to PG. It requires a divalent metal cation cofactor.

References:
PMID 16678169, PMID 21173190, PMID 22409430, PMID 16460752